Pathway: Teichoic acid biosynthesis - Helicobacter pylori Shi169
KEGG pathway hhq00552
Organism: Helicobacter pylori Shi169 (Prokaryotes > Bacteria > Campylobacterota > Helicobacter)
Projected from a reference pathway through KEGG orthologs, so not all of it need apply to this organism.
Only part of this genome's gene assignments is listed here.
Class: Metabolism > Glycan biosynthesis and metabolism

Teichoic acids (TAs) are a class of cell surface glycopolymers found in the cell wall of Gram-positive bacteria. They are anionic polymers consisting of glycerol phosphate (GroP) or ribitol phosphate (RboP) repeat units linked by phosphodiester bonds. There are two types of teichoic acids: wall teichoic acid (WTA), which is attached to peptidoglycan by a disaccharide linkage unit, and lipoteichoic acid (LTA), which is attached to the plasma membrane by the Glc-DAG anchor. The repat units of both WTA and LTA may further be modified by glycosyl residues and/or D-alanine esters, generating structural variations.

Reactions:
di-trans,poly-cis-Undecaprenyl diphosphate => di-trans,poly-cis-Undecaprenyl phosphate. di-trans,poly-cis-Undecaprenyl diphosphate + H2O <=> di-trans,poly-cis-Undecaprenyl phosphate + Orthophosphate (R05627, EC 3.6.1.27). Catalysed by undecaprenyl-diphosphatase: HPSH169_04365.
UDP-N-acetyl-D-glucosamine + di-trans,poly-cis-Undecaprenyl phosphate => N-Acetyl-alpha-D-glucosaminyl-diphospho-ditrans,octacis-undecaprenol. UDP-N-acetyl-D-glucosamine + di-trans,poly-cis-Undecaprenyl phosphate <=> N-Acetyl-alpha-D-glucosaminyl-diphospho-ditrans,octacis-undecaprenol + UMP (R12859, EC 2.7.8.33). Catalysed by UDP-GlcNAc:undecaprenyl-phosphate/decaprenyl-phosphate GlcNAc-1-phosphate transferase: HPSH169_07915.
